A KEGG organism pathway
Organism: Bordetella holmesii ATCC 51541 (Prokaryotes > Bacteria > Betaproteobacteria > Bordetella)
The steps and any description are KEGG's general ones. This genome's genes are matched to them by orthology.

Reaction sequence 1:
1) Pyruvate => (S)-2-Acetolactate. (S)-2-Acetolactate + CO2 <=> 2 Pyruvate (R00226, EC 2.2.1.6). Catalysed by acetolactate synthase I/II/III large subunit: D560_1349, D560_1660, D560_3083, D560_3089, ilvB (D560_3377), D560_3590; acetolactate synthase I/III small subunit: ilvN (D560_3376).
2) (S)-2-Acetolactate <=> 3-Hydroxy-3-methyl-2-oxobutanoic acid (R05071, EC 1.1.1.86). Catalysed by ketol-acid reductoisomerase: ilvC (D560_3375).
3) 3-Hydroxy-3-methyl-2-oxobutanoic acid => (R)-2,3-Dihydroxy-3-methylbutanoate. (R)-2,3-Dihydroxy-3-methylbutanoate + NADP+ <=> 3-Hydroxy-3-methyl-2-oxobutanoic acid + NADPH + H+ (R04440, EC 1.1.1.86). Catalysed by ketol-acid reductoisomerase: ilvC.
Alternative to steps 2-3: (S)-2-Acetolactate => (R)-2,3-Dihydroxy-3-methylbutanoate. (R)-2,3-Dihydroxy-3-methylbutanoate + NADP+ <=> (S)-2-Acetolactate + NADPH + H+ (R04439, EC 1.1.1.86). Catalysed by ketol-acid reductoisomerase: ilvC.
4) (R)-2,3-Dihydroxy-3-methylbutanoate => 3-Methyl-2-oxobutanoic acid. (R)-2,3-Dihydroxy-3-methylbutanoate <=> 3-Methyl-2-oxobutanoic acid + H2O (R04441, EC 4.2.1.9). Catalysed by dihydroxy-acid dehydratase: ilvD (D560_1086), D560_1676.
5) 3-Methyl-2-oxobutanoic acid <=> L-Valine. L-Valine + 2-Oxoglutarate <=> 3-Methyl-2-oxobutanoic acid + L-Glutamate (R01214, EC 2.6.1.42). Catalysed by branched-chain amino acid aminotransferase: D560_0896, D560_2268.
6) New starting compound: 2-Oxobutanoate => (S)-2-Aceto-2-hydroxybutanoate. Pyruvate + 2-Oxobutanoate <=> (S)-2-Aceto-2-hydroxybutanoate + CO2 (R08648, EC 2.2.1.6). Catalysed by acetolactate synthase I/II/III large subunit: D560_1349, D560_1660, D560_3083, D560_3089, ilvB, D560_3590; acetolactate synthase I/III small subunit: ilvN.
7) (S)-2-Aceto-2-hydroxybutanoate <=> (R)-3-Hydroxy-3-methyl-2-oxopentanoate (R05069, EC 1.1.1.86). Catalysed by ketol-acid reductoisomerase: ilvC.
8) (R)-3-Hydroxy-3-methyl-2-oxopentanoate => (R)-2,3-Dihydroxy-3-methylpentanoate. (R)-2,3-Dihydroxy-3-methylpentanoate + NADP+ <=> (R)-3-Hydroxy-3-methyl-2-oxopentanoate + NADPH + H+ (R05068, EC 1.1.1.86). Catalysed by ketol-acid reductoisomerase: ilvC.
9) (R)-2,3-Dihydroxy-3-methylpentanoate => (S)-3-Methyl-2-oxopentanoic acid. (R)-2,3-Dihydroxy-3-methylpentanoate <=> (S)-3-Methyl-2-oxopentanoic acid + H2O (R05070, EC 4.2.1.9). Catalysed by dihydroxy-acid dehydratase: ilvD, D560_1676.
10) (S)-3-Methyl-2-oxopentanoic acid <=> L-Isoleucine. L-Isoleucine + 2-Oxoglutarate <=> (S)-3-Methyl-2-oxopentanoic acid + L-Glutamate (R02199, EC 2.6.1.42). Catalysed by branched-chain amino acid aminotransferase: D560_0896, D560_2268.

Reaction sequence 2:
1) Oxaloacetate + Acetyl-CoA => Citrate. Citrate + CoA <=> Acetyl-CoA + H2O + Oxaloacetate (R00351, EC 2.3.3.1, 2.3.3.5). Catalysed by citrate synthase: gltA (D560_2392); 2-methylcitrate synthase: D560_2383.
2) Citrate => Isocitrate. Citrate <=> cis-Aconitate + H2O (R01325, EC 4.2.1.3). Catalysed by aconitate hydratase: acnA (D560_0261), D560_0810; aconitate hydratase 2 / 2-methylisocitrate dehydratase: acnB (D560_0806). Then: Isocitrate <=> cis-Aconitate + H2O (R01900, EC 4.2.1.3). Catalysed by aconitate hydratase: acnA, D560_0810; aconitate hydratase 2 / 2-methylisocitrate dehydratase: acnB. Alternatively: Citrate <=> Isocitrate (R01324, EC 4.2.1.3). Catalysed by aconitate hydratase: acnA, D560_0810; aconitate hydratase 2 / 2-methylisocitrate dehydratase: acnB.
3) Isocitrate => 2-Oxoglutarate. Isocitrate + NADP+ <=> Oxalosuccinate + NADPH + H+ (R01899, EC 1.1.1.42). Catalysed by isocitrate dehydrogenase: icd (D560_0220), D560_3554. Then: Oxalosuccinate <=> 2-Oxoglutarate + CO2 (R00268, EC 1.1.1.42). Catalysed by isocitrate dehydrogenase: icd, D560_3554. Alternatively: Isocitrate + NADP+ <=> 2-Oxoglutarate + CO2 + NADPH + H+ (R00267, EC 1.1.1.42). Catalysed by isocitrate dehydrogenase: icd, D560_3554.

Reaction sequence 3:
1) L-Glutamate => N-Acetyl-L-glutamate. Acetyl-CoA + L-Glutamate <=> CoA + N-Acetyl-L-glutamate (R00259, EC 2.3.1.1). Catalysed by glutamate N-acetyltransferase / amino-acid N-acetyltransferase: argJ (D560_1933); amino-acid N-acetyltransferase: argA (D560_2562).
2) N-Acetyl-L-glutamate => N-Acetyl-L-glutamate 5-phosphate. ATP + N-Acetyl-L-glutamate <=> ADP + N-Acetyl-L-glutamate 5-phosphate (R02649, EC 2.7.2.8). Catalysed by acetylglutamate kinase: argB (D560_1811).
3) N-Acetyl-L-glutamate 5-phosphate => N-Acetyl-L-glutamate 5-semialdehyde. N-Acetyl-L-glutamate 5-semialdehyde + Orthophosphate + NADP+ <=> N-Acetyl-L-glutamate 5-phosphate + NADPH + H+ (R03443, EC 1.2.1.38). Catalysed by N-acetyl-gamma-glutamyl-phosphate reductase: D560_0860, D560_2029.
4) N-Acetyl-L-glutamate 5-semialdehyde => N-Acetylornithine. N-Acetylornithine + 2-Oxoglutarate <=> N-Acetyl-L-glutamate 5-semialdehyde + L-Glutamate (R02283, EC 2.6.1.11). Catalysed by acetylornithine/N-succinyldiaminopimelate aminotransferase: D560_1497, argD (D560_2689).
5) N-Acetylornithine => L-Ornithine. N-Acetylornithine + H2O <=> Acetate + L-Ornithine (R00669, EC 3.5.1.16). Catalysed by acetylornithine deacetylase: argE (D560_2290). Alternatively: N-Acetylornithine + L-Glutamate <=> L-Ornithine + N-Acetyl-L-glutamate (R02282, EC 2.3.1.35). Catalysed by glutamate N-acetyltransferase / amino-acid N-acetyltransferase: argJ.

Reaction sequence 4:
1) 3-Methyl-2-oxobutanoic acid + Acetyl-CoA => alpha-Isopropylmalate. alpha-Isopropylmalate + CoA <=> Acetyl-CoA + 3-Methyl-2-oxobutanoic acid + H2O (R01213, EC 2.3.3.13). Catalysed by 2-isopropylmalate synthase: leuA (D560_1515).
2) alpha-Isopropylmalate => (2R,3S)-3-Isopropylmalate. alpha-Isopropylmalate <=> 2-Isopropylmaleate + H2O (R03968, EC 4.2.1.33). Catalysed by 3-isopropylmalate/(R)-2-methylmalate dehydratase large subunit: D560_1026, leuC (D560_3222); 3-isopropylmalate/(R)-2-methylmalate dehydratase small subunit: leuD (D560_3223). Then: (2R,3S)-3-Isopropylmalate <=> 2-Isopropylmaleate + H2O (R04001, EC 4.2.1.33). Catalysed by 3-isopropylmalate/(R)-2-methylmalate dehydratase large subunit: D560_1026, leuC; 3-isopropylmalate/(R)-2-methylmalate dehydratase small subunit: leuD.
3) (2R,3S)-3-Isopropylmalate => 4-Methyl-2-oxopentanoate. (2R,3S)-3-Isopropylmalate + NAD+ <=> (2S)-2-Isopropyl-3-oxosuccinate + NADH + H+ (R04426, EC 1.1.1.85). Catalysed by 3-isopropylmalate dehydrogenase: D560_3225. Then: 4-Methyl-2-oxopentanoate + CO2 <=> (2S)-2-Isopropyl-3-oxosuccinate (R01652). Non-enzymatic.

Reaction sequence 5:
1) L-Aspartate => 4-Phospho-L-aspartate. ATP + L-Aspartate <=> ADP + 4-Phospho-L-aspartate (R00480, EC 2.7.2.4). Catalysed by aspartate kinase: D560_0063.
2) 4-Phospho-L-aspartate => L-Aspartate 4-semialdehyde. L-Aspartate 4-semialdehyde + Orthophosphate + NADP+ <=> 4-Phospho-L-aspartate + NADPH + H+ (R02291, EC 1.2.1.11). Catalysed by aspartate-semialdehyde dehydrogenase: asd (D560_3226).
3) L-Aspartate 4-semialdehyde => L-2,4-Diaminobutanoate. L-Glutamate + L-Aspartate 4-semialdehyde <=> 2-Oxoglutarate + L-2,4-Diaminobutanoate (R06977, EC 2.6.1.76). Catalysed by diaminobutyrate-2-oxoglutarate transaminase: ectB (D560_0726).
4) L-2,4-Diaminobutanoate => N(gamma)-Acetyldiaminobutyrate. L-2,4-Diaminobutanoate + Acetyl-CoA <=> N(gamma)-Acetyldiaminobutyrate + CoA (R06978, EC 2.3.1.178). Catalysed by L-2,4-diaminobutyric acid acetyltransferase: ectA (D560_0727).
5) N(gamma)-Acetyldiaminobutyrate => Ectoine. N(gamma)-Acetyldiaminobutyrate <=> H2O + Ectoine (R06979, EC 4.2.1.108). Catalysed by L-ectoine synthase: D560_0724.

Reaction sequence 6 (genes listed for only part of it):
1) Pyruvate => (R)-2-Methylmalate. Reaction R07399. No gene is listed for this step.
2) (R)-2-Methylmalate => 2-Methylmaleate. (R)-2-Methylmalate <=> 2-Methylmaleate + H2O (R03896, EC 4.2.1.35). Catalysed by 3-isopropylmalate/(R)-2-methylmalate dehydratase large subunit: D560_1026, leuC; 3-isopropylmalate/(R)-2-methylmalate dehydratase small subunit: leuD.
3) 2-Methylmaleate => D-erythro-3-Methylmalate. 2-Methylmaleate + H2O <=> D-erythro-3-Methylmalate (R03898, EC 4.2.1.35). Catalysed by 3-isopropylmalate/(R)-2-methylmalate dehydratase large subunit: D560_1026, leuC; 3-isopropylmalate/(R)-2-methylmalate dehydratase small subunit: leuD.
4) D-erythro-3-Methylmalate => 2-Oxobutanoate. 2-Oxobutanoate + CO2 + NADH + H+ <=> D-erythro-3-Methylmalate + NAD+ (R00994, EC 1.1.1.85). Catalysed by 3-isopropylmalate dehydrogenase: D560_3225.

Further reactions:
2-Oxoglutarate => Succinyl-CoA. 2-Oxoglutarate + CoA + NAD+ <=> Succinyl-CoA + CO2 + NADH + H+ (R08549, EC 1.2.1.105). Catalysed by 2-oxoglutarate dehydrogenase E1 component: D560_2413; dihydrolipoyl dehydrogenase: D560_2415, D560_3333, D560_3692; 2-oxoglutarate dehydrogenase E2 component (dihydrolipoamide succinyltransferase): sucB (D560_2414).
2-Oxoadipate => Glutaryl-CoA. 2-Oxoadipate + CoA + NAD+ <=> Glutaryl-CoA + CO2 + NADH + H+ (R01933, EC 1.2.1.-). Catalysed by dihydrolipoyl dehydrogenase: D560_2415, D560_3333, D560_3692; 2-oxoglutarate dehydrogenase E2 component (dihydrolipoamide succinyltransferase): sucB.
2-Oxoadipate <=> L-2-Aminoadipate. L-2-Aminoadipate + 2-Oxoglutarate <=> 2-Oxoadipate + L-Glutamate (R01939, EC 2.6.1.39). Catalysed by 2-aminoadipate transaminase: D560_1197, D560_1317.
Pyruvate => Acetyl-CoA. Pyruvate + CoA + NAD+ <=> Acetyl-CoA + CO2 + NADH + H+ (R00209, EC 1.2.1.104). Catalysed by pyruvate dehydrogenase E1 component: D560_2409, D560_3335; dihydrolipoyl dehydrogenase: D560_2415, D560_3333, D560_3692; pyruvate dehydrogenase E2 component (dihydrolipoyllysine-residue acetyltransferase): aceF (D560_3334).
3-Methyl-2-oxobutanoic acid => 2-Methylpropanoyl-CoA. 3-Methyl-2-oxobutanoic acid + CoA + NAD+ <=> 2-Methylpropanoyl-CoA + CO2 + NADH + H+ (R01210, EC 1.2.1.25). Catalysed by dihydrolipoyl dehydrogenase: D560_2415, D560_3333, D560_3692.
2-Oxobutanoate <=> (S)-2-Aminobutanoate. (S)-2-Aminobutanoate + 2-Oxoglutarate <=> 2-Oxobutanoate + L-Glutamate (R10991, EC 2.6.1.42). Catalysed by branched-chain amino acid aminotransferase: D560_0896, D560_2268.
(S)-3-Methyl-2-oxopentanoic acid => (S)-2-Methylbutanoyl-CoA. (S)-3-Methyl-2-oxopentanoic acid + CoA + NAD+ <=> (S)-2-Methylbutanoyl-CoA + CO2 + NADH + H+ (R03171, EC 1.2.1.25). Catalysed by dihydrolipoyl dehydrogenase: D560_2415, D560_3333, D560_3692.
alpha-Isopropylmalate => (2R,3S)-3-Isopropylmalate. (2R,3S)-3-Isopropylmalate <=> alpha-Isopropylmalate (R10170, EC 4.2.1.33). Catalysed by 3-isopropylmalate/(R)-2-methylmalate dehydratase large subunit: D560_1026, leuC; 3-isopropylmalate/(R)-2-methylmalate dehydratase small subunit: leuD.
(2R,3S)-3-Isopropylmalate => 4-Methyl-2-oxopentanoate. (2R,3S)-3-Isopropylmalate + NAD+ <=> 4-Methyl-2-oxopentanoate + CO2 + NADH + H+ (R10052, EC 1.1.1.85). Catalysed by 3-isopropylmalate dehydrogenase: D560_3225.
4-Methyl-2-oxopentanoate <=> L-Leucine. L-Leucine + 2-Oxoglutarate <=> 4-Methyl-2-oxopentanoate + L-Glutamate (R01090, EC 2.6.1.42). Catalysed by branched-chain amino acid aminotransferase: D560_0896, D560_2268.
4-Methyl-2-oxopentanoate => 3-Methylbutanoyl-CoA. 4-Methyl-2-oxopentanoate + CoA + NAD+ <=> 3-Methylbutanoyl-CoA + CO2 + NADH + H+ (R01651, EC 1.2.1.25). Catalysed by dihydrolipoyl dehydrogenase: D560_2415, D560_3333, D560_3692.
L-Alanine <=> Pyruvate. L-Alanine + Glyoxylate <=> Pyruvate + Glycine (R00369, EC 2.6.1.-). Catalysed by 2-aminoadipate transaminase: D560_1197, D560_1317.
2-(2'-Methylthio)ethylmalic acid <=> 3-(2'-Methylthio)ethylmalic acid (R08620, EC 4.2.1.170). Catalysed by 3-isopropylmalate/(R)-2-methylmalate dehydratase large subunit: D560_1026, leuC.
Links 2-Oxo-5-methylthiopentanoic acid and Homomethionine. 2-Oxo-5-methylthiopentanoic acid + L-Amino acid <=> Homomethionine + 2-Oxo acid (R08622, EC 2.6.1.-). Catalysed by branched-chain amino acid aminotransferase: D560_0896, D560_2268.
2-(3'-Methylthio)propylmalic acid <=> 3-(3'-Methylthio)propylmalic acid (R08624, EC 4.2.1.170). Catalysed by 3-isopropylmalate/(R)-2-methylmalate dehydratase large subunit: D560_1026, leuC.
Links 2-Oxo-6-methylthiohexanoic acid and Dihomomethionine. 2-Oxo-6-methylthiohexanoic acid + L-Amino acid <=> Dihomomethionine + 2-Oxo acid (R08626, EC 2.6.1.-). Catalysed by branched-chain amino acid aminotransferase: D560_0896, D560_2268.
2-(4'-Methylthio)butylmalic acid <=> 3-(4'-Methylthio)butylmalic acid (R08628, EC 4.2.1.170). Catalysed by 3-isopropylmalate/(R)-2-methylmalate dehydratase large subunit: D560_1026, leuC.
2-(5'-Methylthio)pentylmalic acid <=> 3-(5'-Methylthio)pentylmalic acid (R08634, EC 4.2.1.170). Catalysed by 3-isopropylmalate/(R)-2-methylmalate dehydratase large subunit: D560_1026, leuC.
2-(6'-Methylthio)hexylmalic acid <=> 3-(6'-Methylthio)hexylmalic acid (R08641, EC 4.2.1.170). Catalysed by 3-isopropylmalate/(R)-2-methylmalate dehydratase large subunit: D560_1026, leuC.
2-(7'-Methylthio)heptylmalic acid <=> 3-(7'-Methylthio)heptylmalic acid (R08645, EC 4.2.1.170). Catalysed by 3-isopropylmalate/(R)-2-methylmalate dehydratase large subunit: D560_1026, leuC.

This pathway is 2-Oxocarboxylic acid metabolism - Bordetella holmesii ATCC 51541.
KEGG pathway bho01210
Class: Pathway map

2-Oxocarboxylic acids, also called 2-oxo acids and alpha-keto acids, are the most elementary set of metabolites that includes pyruvate (2-oxopropanoate), 2-oxobutanoate, oxaloacetate (2-oxosuccinate) and 2-oxoglutarate. This diagram illustrates the architecture of chain extension and modification reaction modules for 2-oxocarboxylic acids. The chain extension module RM001 is a tricarboxylic pathway where acetyl-CoA derived carbon is used to extend the chain length by one. The chain modification modules RM002 (including RM032) and RM033, together with a reductive amination step (RC00006 or RC00036), generate basic and branched-chain amino acids, respectively. The modification module RM030 is used in the biosynthesis of glucosinolates, a class of plant secondary metabolites, for conversion to oxime followed by addition of thio-glucose moiety. Furthermore, the chain extension from 2-oxoadipate to 2-oxosuberate is followed by coenzyme B biosynthesis in methonogenic archaea.

Modules complete in this genome:
Valine/isoleucine biosynthesis, pyruvate => valine / 2-oxobutanoate => isoleucine (M00019)
Ornithine biosynthesis, glutamate => ornithine (M00028)
Ectoine biosynthesis, aspartate => ectoine (M00033)
Citrate cycle, first carbon oxidation, oxaloacetate => 2-oxoglutarate (M00010)
Citrate cycle, second carbon oxidation, 2-oxoglutarate => oxaloacetate (M00011)
Leucine biosynthesis, 2-oxoisovalerate => 2-oxoisocaproate (M00432)
Pyruvate oxidation, pyruvate => acetyl-CoA (M00307)

Related pathways:
Citrate cycle (TCA cycle); Arginine biosynthesis; Alanine, aspartate and glutamate metabolism; Glycine, serine and threonine metabolism; Cysteine and methionine metabolism; Valine, leucine and isoleucine biosynthesis; Lysine biosynthesis; Lysine degradation; Pyruvate metabolism; Propanoate metabolism; Methane metabolism
